One subsystem of Generic genome-scale metabolic model of Homo sapiens (QuantitativeBiology/ai-hackathon-humangem), a genome-scale metabolic model of Homo sapiens: 16 reactions and 42 genes.

reaction | equation | compartment | EC | gene rule | PMID
formate dehydrogenase (palmitoyl-CoA) | 2 H+ + 2 NADPH + palmitoyl-CoA => CoA + hexadecanol + 2 NADP+ | peroxisome | 1.17.1.9 | FAR2 or FAR1 | 15220348
glyceronephosphate O-acyltransferase (1-palmitoyl-dihydroxyacetone-phosphate) | 1-palmitoyl-dihydroxyacetone-phosphate + hexadecanol => GO3P + H+ + palmitate | peroxisome | 2.3.1.42 | GNPAT | 10215861, 10692424, 10415121
glyceronephosphate O-acyltransferase (DHAP) | DHAP + palmitoyl-CoA => 1-palmitoyl-dihydroxyacetone-phosphate + CoA | peroxisome | 2.3.1.42 | GNPAT | 10215861, 9536089, 11237722, 8186247
glyceronephosphate O-acyltransferase (GO3P) | GO3P + H+ + NADPH => 1-hexadecylglycerol-3-phosphate + NADP+ | cytosol | 2.3.1.42 | GNPAT | 2335525
1-Alkyl-2-acyl-sn-glycero-3-phosphate phosphohydrolase | 2-acyl-1-alkyl-sn-glycero-3-phosphate + H2O => 1-alkyl-2-acylglycerol + Pi | cytosol | 3.1.3.4 | PLPP1 or LPIN2 or PLPPR2 or PLPPR4 or PLPPR3 or LPIN3 or LPIN1 or PLPP2 or PLPP5 or PLPP3 or PLPP4 | -
diacylglycerol cholinephosphotransferase (1-alkyl-2-acylglycerol) | 1-alkyl-2-acylglycerol + CDP-choline => 1-radyl-2-acyl-sn-glycero-3-phosphocholine + CMP + H+ | cytosol | 2.7.8.2 | CHPT1 or CEPT1 | -
plasmanylcholine 2-acylhydrolase | 1-radyl-2-acyl-sn-glycero-3-phosphocholine + H2O => 1-organyl-2-lyso-sn-glycero-3-phosphocholine + H+ + fatty acid pool | cytosol | 3.1.1.4 | PLA2G10 or PLA2G3 or PLA2G4C or PLA2G4A or PLA2G2D or PLA2G12A or PLA2G5 or PLA2G2F or PLA2G4D or PLB1 or PLA2G4F or PLA2G1B or PLAAT3 or PLA2G6 or PLA2G4E or PLA2G2A or PLA2G2E or PLA2G4B | -
Acyl-CoA:1-alkyl-sn-glycero-3-phosphocholine O-acyltransferase | 1-organyl-2-lyso-sn-glycero-3-phosphocholine + acyl-CoA pool => 1-radyl-2-acyl-sn-glycero-3-phosphocholine + CoA | cytosol | 2.3.1.23 | LPCAT2 or LPCAT3 or LPCAT1 or LPCAT4 | -
ethanolaminephosphotransferase (1-alkenyl-2-acylglycerol) | 1-alkenyl-2-acylglycerol + CDP-ethanolamine <=> CMP + H+ + O-1-alk-1-enyl-2-acyl-sn-glycero-3-phosphoethanolamine | cytosol | 2.7.8.1 | CEPT1 or SELENOI | -
plasmenylethanolamine 2-acylhydrolase | H2O + O-1-alk-1-enyl-2-acyl-sn-glycero-3-phosphoethanolamine => 1-(1-alkenyl)-sn-glycero-3-phosphoethanolamine + H+ + fatty acid pool | cytosol | 3.1.1.4 | PLA2G10 or PLA2G3 or PLA2G4C or PLA2G4A or PLA2G2D or PLA2G12A or PLA2G5 or PLA2G2F or PLA2G4D or PLB1 or PLA2G4F or PLA2G1B or PLAAT3 or PLA2G6 or PLA2G4E or PLA2G2A or PLA2G2E or PLA2G4B | -
Acyl-CoA:1-alkenylglycerophosphoethanolamine O-acyltransferase | 1-(1-alkenyl)-sn-glycero-3-phosphoethanolamine + acyl-CoA pool => CoA + O-1-alk-1-enyl-2-acyl-sn-glycero-3-phosphoethanolamine | cytosol | 2.3.1.23 | LPCAT2 or LPCAT3 or LPCAT1 or LPCAT4 | -
phospholipase D (O-1-alk-1-enyl-2-acyl-sn-glycero-3-phosphoethanolamine) | H2O + O-1-alk-1-enyl-2-acyl-sn-glycero-3-phosphoethanolamine => 2-acyl-1-(1-alkenyl)-sn-glycero-3-phosphate + ethanolamine + H+ | cytosol | 3.1.4.4 | PLD1 or PLD2 | -
Lysoplasmalogen ethanolamine phosphohydrolase | 1-(1-alkenyl)-sn-glycero-3-phosphoethanolamine + H2O => 1-(1-alkenyl)-sn-glycerol + ethanolamine-phosphate + H+ | cytosol | 3.1.4.38 | - | -
1-(1-Alkenyl)-sn-glycero-3-phosphoethanolamine ethanolaminehydrolase | 1-(1-alkenyl)-sn-glycero-3-phosphoethanolamine + H+ + H2O => 1-(1-alkenyl)-sn-glycero-3-phosphate + ethanolamine | cytosol | 3.1.4.39 | ENPP2 | -
CDP-choline:1-alkyl-2-acetylglycerol cholinephosphotransferase | 1-alkyl-2-acetyl-sn-glycerol + CDP-choline <=> 2-acetyl-1-alkyl-sn-glycero-3-phosphocholine + CMP + H+ | cytosol | 2.7.8.2 | CHPT1 or CEPT1 | -
fatty acyl-CoA reduction | 2 H+ + 2 NADPH + acyl-CoA pool => CoA + 2 NADP+ + Hydroxy Alkyl Chain | peroxisome | 1.2.1.84 | FAR2 or FAR1 | -

Genes: FAR2, FAR1, GNPAT, PLPP1, LPIN2, PLPPR2, PLPPR4, PLPPR3, LPIN3, LPIN1, PLPP2, PLPP5, PLPP3, PLPP4, CHPT1, CEPT1, LPCAT2, LPCAT3, LPCAT1, LPCAT4, PLA2G10, PLA2G3, PLA2G4C, PLA2G4A, PLA2G2D, PLA2G12A, PLA2G5, PLA2G2F, PLA2G4D, PLB1, PLA2G4F, PLA2G1B, PLAAT3, PLA2G6, PLA2G4E, PLA2G2A, PLA2G2E, PLA2G4B, SELENOI, PLD1, PLD2, ENPP2

Subsystem: Ether lipid metabolism